One subsystem of blankName (saracardoso/Metabolic_Models), a genome-scale metabolic model of Homo sapiens: 53 reactions and 68 genes.

- CO2 + H2O → carbonate in the extracellular. MAR05407 (EC 4.2.1.1), encoded by CA12 or CA2 or CA9 or CA14 or CA6 or CA1 or NAE1 or CA3 or CA4 or CA7 or CA5B or CA5A or CA8 or CA13. PMID 10938543, 11493685, 12713833, 12747791, 14640555, 17259996, 17504134, 17826101, 7011879, 7672338. Closed in the default model.
- carbonate → H+ + HCO3- in the extracellular. MAR05409, no gene assigned. Closed in the default model.
- CO2 + H2O → H+ + HCO3- in the cytosol. MAR03955 (EC 4.2.1.1), encoded by CA12 or CA2 or CA9 or CA14 or CA6 or CA1 or NAE1 or CA3 or CA4 or CA7 or CA5B or CA5A or CA8 or CA13. Closed in the default model.
- H+ + HCO3- → carbonate in the cytosol. MAR08749, no gene assigned. Closed in the default model.
- 2 H2O2 → 2 H2O + O2 in the peroxisome. MAR03984 (EC 1.11.1.6), encoded by CAT or ABTB2. PMID 12054464, 1657986.
- H2O2 + methanol → formaldehyde + 2 H2O in the cytosol. MAR04201 (EC 1.11.1.6, 1.11.1.7), encoded by PRDX6 or EPX or CAT or PXDN or PXDNL or LPO. PMID 12054464. Closed in the default model.
- methanol + NAD+ → formaldehyde + H+ + NADH in the cytosol. MAR04202 (EC 1.1.1.244), encoded by ADHFE1 or ADH6 or PTGR3 or ADH1A or ADH7 or ADH1B or ADH5 or ADH4 or ADH1C. Closed in the default model.
- NH4+ → H+ + NH3 in the cytosol. MAR05127, no gene assigned. Closed in the default model.
- NH4+ → H+ + NH3 in the extracellular. MAR05128, no gene assigned. Closed in the default model.
- H2O + triphosphate → H+ + Pi + PPi in the cytosol. MAR05363 (EC 3.6.1.25), no gene assigned. PMID 11278456.
- CO2 + H2O → carbonate in the cytosol. MAR05406 (EC 4.2.1.1), encoded by CA12 or CA2 or CA9 or CA14 or CA6 or CA1 or NAE1 or CA3 or CA4 or CA7 or CA5B or CA5A or CA8 or CA13. PMID 10938543, 11493685, 12713833, 12747791, 14640555, 17259996, 17504134, 17826101, 7011879, 7672338. Closed in the default model.
- H2O + PPi → H+ + 2 Pi in the nucleus. MAR07794, encoded by LHPP or PPA2 or PRUNE1 or PPA1. Closed in the default model.
- H2O + triphosphate → H+ + Pi + PPi in the mitochondria. MAR08617, no gene assigned.
- H+ + HCO3- → carbonate in the mitochondria. MAR08750, no gene assigned. Closed in the default model.
- CO2 + H2O → carbonate in the mitochondria. MAR08751 (EC 4.2.1.1), encoded by CA5B or CA5A. Closed in the default model.
- H2O2 + methanol → formaldehyde + 2 H2O in the lysosome. MAR08752 (EC 1.11.1.7, 1.11.1.8, 1.11.2.2), encoded by MPO or TPO or PRDX6 or EPX or LPO. Closed in the default model.
- H+ + NADPH + ubiquinone → NADP+ + ubiquinol in the cytosol. Thioredoxin (Ubiquinone 10) Reductase (NADPH) (EC 1.8.1.9), encoded by TXNRD1. PMID 12435734, 8577704, 8999974.
- H+ + NADH + ubiquinone → NAD+ + ubiquinol in the cytosol. Thioredoxin (Ubiquinone 10) Reductase (NADH) (EC 1.8.1.9), encoded by TXNRD1. PMID 12435734, 8577704, 8999974.
- 2 ferrocytochrome B5 + 2 H+ + O2 + palmitoyl-CoA → 2 ferricytochrome B5 + 2 H2O + palmitoleoyl-CoA in the cytosol. Steroyl Coenzyme A, Hydrogen-Donor:Oxygen Oxidoreductase Polyunsaturated Fatty Acid Biosynthesis (EC 1.14.19.1), encoded by SCD or SCD5. PMID 15907797, 17530838, 18286258.
- 2 ferrocytochrome B5 + 2 H+ + O2 + stearoyl-CoA → 2 ferricytochrome B5 + 2 H2O + oleoyl-CoA in the cytosol. Steroyl Coenzyme A, Hydrogen-Donor:Oxygen Oxidoreductase Polyunsaturated Fatty Acid Biosynthesis (EC 1.14.19.1), encoded by SCD or SCD5. PMID 15907797, 17530838, 18286258.
- 3 H2O + 6-[(1S,2R)-1,2-dihydroxy-3-triphosphooxypropyl]-7,8-dihydropterin → dihydroneopterin + 2 H+ + 3 Pi in the extracellular. 2-Amino-4-Hydroxy-6- (Erythro-1, 2, 3-Trihydroxypropyl) Dihydropteridine Triphosphate Phosphohydrolase (Alkaline Optimum) (EC 3.1.3.1), encoded by ALPL. PMID 1730777. Closed in the default model.
- H2O + NAD+ + 3,4-dihydroxymandelaldehyde → 2 H+ + NADH + 3,4-dihydroxymandelate in the mitochondria. 3, 4-Dihydroxymandelaldehyde:NAD+ Oxidoreductase Tyrosine Metabolism (EC 1.2.1.5), encoded by ALDH3B1 or ALDH3A1 or ALDH3B2 or ALDH1A3. PMID 10424772, 11958479, 3466164. Closed in the default model.
- H2O + NADP+ + 3,4-dihydroxymandelaldehyde → 2 H+ + NADPH + 3,4-dihydroxymandelate in the mitochondria. 3, 4-Dihydroxymandelaldehyde:NADP+ Oxidoreductase Tyrosine Metabolism (EC 1.2.1.5), encoded by ALDH3B1 or ALDH3A1 or ALDH3B2 or ALDH1A3. PMID 11790142, 12604221. Closed in the default model.
- H2O + NAD+ + 3-methoxy-4-hydroxyphenylacetaldehyde → 2 H+ + NADH + homovanillate in the mitochondria. 3-Methoxy-4-Hydroxyphenylacetaldehyde:NAD+ Oxidoreductase Tyrosine Metabolism (EC 1.2.1.5), encoded by ALDH3B1 or ALDH3A1 or ALDH3B2 or ALDH1A3. PMID 17379813, 18621017. Closed in the default model.
- H2O + NADP+ + 3-methoxy-4-hydroxyphenylacetaldehyde → 2 H+ + NADPH + homovanillate in the mitochondria. 3-Methoxy-4-Hydroxyphenylacetaldehyde:NADP+ Oxidoreductase Tyrosine Metabolism (EC 1.2.1.5), encoded by ALDH3B1 or ALDH3A1 or ALDH3B2 or ALDH1A3. PMID 1898068. Closed in the default model.
- H2O + NAD+ + 3-methoxy-4-hydroxyphenylglycolaldehyde → 2 H+ + NADH + vanillylmandelate in the mitochondria. 3-Methoxy-4-Hydroxyphenylglycolaldehyde:NAD+ Oxidoreductase Tyrosine Metabolism (EC 1.2.1.5), encoded by ALDH3B1 or ALDH3A1 or ALDH3B2 or ALDH1A3. PMID 17379813, 18621017. Closed in the default model.
- H2O + NADP+ + 3-methoxy-4-hydroxyphenylglycolaldehyde → 2 H+ + NADPH + vanillylmandelate in the mitochondria. 3-Methoxy-4-Hydroxyphenylglycolaldehyde:NADP+ Oxidoreductase Tyrosine Metabolism (EC 1.2.1.5), encoded by ALDH3B1 or ALDH3A1 or ALDH3B2 or ALDH1A3. PMID 17379813, 18621017. Closed in the default model.
- 4 H+ + uroporphyrinogen I ⇌ 4 CO2 + coproporphyrinogen I in the extracellular. Uroporphyrinogen I Carboxy-Lyase (EC 4.1.1.37), encoded by UROD. PMID 17360334.
- cholesterol + (2E)-hexadecenoyl-CoA → cholesterol-ester-palmn + CoA in the endoplasmic reticulum. Sterol O-Acyltransferase (EC 2.3.1.26), encoded by SOAT1 or SOAT2. PMID 2760547, 7822296, 9242919.
- sn-glycerol-3-phosphate + (2E)-hexadecenoyl-CoA → 1-acylglycerol-3P-palmn + CoA in the cytosol. Glycerol-3-Phosphate 1-O-Acyltransferase (EC 2.3.1.15), encoded by GPAT3 or GPAT4. PMID 12573444, 17170135, 17389595.
- H2O + GM1 → galactose + GM2 in the extracellular. D-Galactosyl-N-Acetyl-D-Galactosaminyl- (N-Acetylneuraminyl)-D- Galactosyl-D-Glucosylceramide Galactohydrolase (EC 3.2.1.23), encoded by GLB1. PMID 12133002, 4475632, 5810070.
- butyryl-CoA + ubiquinone → crotonyl-CoA + ubiquinol in the mitochondria. Acyl-CoA Oxidase (EC 1.3.3.6), encoded by ACOX3 or ACOX1. PMID 17603022, 1774065, 3597357, 6240978, 7876265. Closed in the default model.
- gamma-linolenoyl-CoA + 4 H+ + 2 malonyl-CoA + 2 NADPH + 2 O2 → 4 CO2 + 2 CoA + dihomo-gamma-linolenoyl-CoA + 2 H2O + 2 NADP+ in the endoplasmic reticulum. Long-Chain-Acyl Coenzyme A Dehydrogenase (EC 2.3.1.86), no gene assigned. Closed in the default model.
- H+ + H2O2 + thiocyanate ⇌ H2O + hypothiocyanite in the extracellular. Dihydrolipoyl Dehydrogenase (EC 1.8.1.4), encoded by LPO. PMID 11013238, 9665099.
- H2O + beta-casomorphin → isoleucine + beta-casomorphin (1-6) in the extracellular. RE0936E, encoded by ACE2. PMID 10969042, 11815627. Closed in the default model.
- H2O + neocasomorphin → isoleucine + neocasomorphin (1-5) in the extracellular. RE0937E (EC 3.1.6.2), encoded by ACE2. PMID 10969042, 11815627. Closed in the default model.
- H2O + apelin-13 → phenylalanine + apelin-(1-12) in the extracellular. RE0938E, encoded by ACE2. PMID 10969042, 11384769, 11815627. Closed in the default model.
- 3 H2O2 + 2 Cyanosulfurous Acid Anion → 6 H+ + 2 H2O + 2 sulfite + 2 Cyanate in the extracellular. Peroxidase (EC 1.11.1.7), encoded by LPO. PMID 11013238.
- H2O + 2,3-cyclic-UMP ⇌ H+ + 3-UMP in the extracellular. 2',3'-Cyclic-Nucleotide 3'-Phosphodiesterase (EC 3.1.4.37), encoded by CNP. PMID 12225906.
- 2 H2O + kinetensin → leucine + phenylalanine + kinetensin 1-7 in the extracellular. Chymase (EC 3.4.21.39), encoded by CMA1. PMID 1800960. Closed in the default model.
- H2O + kinetensin → leucine + kinetensin 1-8 in the extracellular. Carboxypeptidase A (EC 3.4.17.1), encoded by CPA1 or CPA2 or CPA5 or CPA6. PMID 1800960. Closed in the default model.
- H2O + neuromedin N → leucine + neuromedin N(1-4) in the extracellular. Carboxypeptidase A (EC 3.4.17.1), encoded by CPA1 or CPA2 or CPA5 or CPA6. PMID 1309362. Closed in the default model.
- H2O + N-acetyl-seryl-aspartyl-lysyl-proline → N-acetyl-seryl-aspartate + lysyl-proline in the extracellular. Peptidyl-Dipeptidase A (EC 3.4.15.1), encoded by ACE2 or ACE. PMID 11244003. Closed in the default model.
- chloride + H+ + H2O2 ⇌ H2O + hypochlorite in the extracellular. Peroxidase (EC 1.11.1.7), encoded by LPO. PMID 10753880.
- H+ + nitrite + hypochlorite ⇌ H2O + nitryl-chloride in the extracellular. Peroxidase (EC 1.11.1.7), encoded by LPO. PMID 9450756.
- H2O + gamma-CEHC-glucuronide ⇌ H+ + glucuronate + gamma-carboxyethyl-hydroxychroman in the extracellular. Beta-Glucuronidase (EC 3.2.1.31), encoded by KL. PMID 10191290.
- H2O + alpha-CEHC-glucuronide → H+ + glucuronate + 3-carboxy-alpha-chromanol in the extracellular. Beta-Glucuronidase (EC 3.2.1.31), encoded by KL. PMID 10191290, 10690708, 11087858, 11818531. Closed in the default model.
- PAPS + P-Cresol → PAP + P-Cresol Sulfate in the cytosol. P-Cresol Sulfate Formation from P-Cresol, encoded by SULT1A1. PMID 19667173, 22306194. Closed in the default model.
- H+ + OAA → CO2 + pyruvate in the cytosol. Oxaloacetate Decarboxylase, no gene assigned. Closed in the default model.
- de-Fuc form of PA6 (wo peptide linkage) [cytosol] → de-Fuc form of PA6 (wo peptide linkage) [lysosome]. Transport of De-Fuc Form of Pa6, Lysosomal, no gene assigned. Closed in the default model.
- dADP + H2O + oxidized thioredoxin → ADP + thioredoxin in the mitochondria. 2-Deoxyuridine 5-Diphosphate:Oxidized-Thioredoxin 2-Oxidoreductase (EC 1.17.4.1), encoded by (RRM2B and TXN2 and RRM1 and RRM2) or (RRM2B and TXN and RRM1 and RRM2). PMID 5553404, 5671058.
- NADP+ + thioredoxin → H+ + NADPH + oxidized thioredoxin in the mitochondria. NADPH:Oxidized-Thioredoxin Oxidoreductase (EC 1.8.1.9), encoded by TXNRD2 or TXNRD1. PMID 5553404, 5671058.
- dGDP + H2O + oxidized thioredoxin → GDP + thioredoxin in the mitochondria. 2-Deoxyuridine 5-Diphosphate:Oxidized-Thioredoxin 2-Oxidoreductase (EC 1.17.4.1), encoded by (RRM2B and TXN2 and RRM1 and RRM2) or (RRM2B and TXN and RRM1 and RRM2). PMID 5553404, 5671058.

Subsystem: Miscellaneous